Naphthalene degradation in Bacillus cereus (strain ATCC 10987)
Subsystem of Path2Models BMID000000141421, a genome-scale metabolic model of Bacillus cereus (strain ATCC 10987). It holds 7 reactions and 13 genes.
The model assigns no subsystems; reactions are grouped by the KEGG pathway of their KEGG reaction, so a group may be only a fragment of its pathway. Arrows are two-way because the pipeline did not curate directions.

- H2O + 2-Naphthoyl-CoA <=> 2 H(+) + CoA + 2-naphthoate in the intracellular. R07881 (EC 2.8.3.-), encoded by BCE_1948 or BCE_2330.
- H2O + NADP(+) + 2,5-dihydroxybenzoate <=> H(+) + salicylate + dioxygen + NADPH in the intracellular. salicylate,NADPH:oxygen oxidoreductase (5-hydroxylating) (EC 1.14.13.-), encoded by BCE_3518.
- H2O + (1-naphthyl)methanol + NAD(+) <=> H(+) + NADH(2-) + dioxygen + 1-methylnaphthalene in the intracellular. R06916 (EC 1.14.13.-), encoded by BCE_3518.
- H(+) + NADH(2-) + 1-naphthaldehyde <=> (1-naphthyl)methanol + NAD(+) in the intracellular. 1-hydroxymethylnaphthalene:NAD+ oxidoreductase (EC 1.1.1.1), encoded by BCE_0198 or BCE_0742 or BCE_0877 or BCE_1099 or BCE_2252 or BCE_2296 or BCE_2604 or BCE_3145 or BCE_3521 or BCE_4453.
- H2O + (2-naphthyl)methanol + NAD(+) <=> H(+) + NADH(2-) + dioxygen + 2-methylnaphthalene in the intracellular. R06926 (EC 1.14.13.-), encoded by BCE_3518.
- H(+) + NADH(2-) + 2-naphthaldehyde <=> (2-naphthyl)methanol + NAD(+) in the intracellular. (2-naphthyl)methanol:NAD+ oxidoreductase (EC 1.1.1.1, 1.1.1.90), encoded by BCE_0198 or BCE_0742 or BCE_0877 or BCE_1099 or BCE_2252 or BCE_2296 or BCE_2604 or BCE_3145 or BCE_3521 or BCE_4453.
- H2O + NAD(+) + 2,5-dihydroxybenzoate <=> H(+) + NADH(2-) + salicylate + dioxygen in the intracellular. R07709 (EC 1.14.13.-), encoded by BCE_3518.